Ralstonia solanacearum (kerima01/FluxAnalysis_Ralstonia): Glycerophospholipid metabolism
Organism: Ralstonia solanacearum
135 reactions and 21 genes.

1. Lysophospholipase L1 2 acylglycerophosphotidate n C12 0 periplasm (LPLIPAL1A120pp), EC 3.1.1.5
   H2O + 1 dodecanoyl sn glycerol 3 phosphate → Dodecanoate n C12 0 + proton H + Glycerol 3 phosphate  (periplasm)
   Genes: RSc1717

2. Lysophospholipase L1 2 acylglycerophosphoglycerol n C16 1 periplasm (LPLIPAL1G161pp)
   H2O + 1 Acyl sn glycero 3 phosphoglycerol n C16 1 → proton H + Hexadecenoate n C16 1 + Glycerophosphoglycerol  (periplasm)
   Genes: RSc1717

3. Glycerophosphodiester phosphodiesterase Glycerophosphoglycerol (GPDDA4pp), EC 3.1.4.46
   H2O + Glycerophosphoglycerol → proton H + Glycerol + Glycerol 3 phosphate  (periplasm)
   Genes: RSc0502

4. cardiolipin synthase periplasmic n C14 0 (CLPNS140pp)
   2 Phosphatidylglycerol ditetradecanoyl n C14 0 ⇌ Glycerol + cardiolipin tetratetradecanoyl n C14 0  (periplasm)
   Genes: RSc0470 or RSp1211

5. cardiolipin synthase periplasmic n C18 0 (CLPNS180pp)
   2 Phosphatidylglycerol dioctadecanoyl n C18 0 ⇌ cardiolipin tetraoctadecanoyl n C18 0 + Glycerol  (periplasm)
   Genes: RSc0470 or RSp1211

6. cardiolipin synthase periplasmic n C14 1 (CLPNS141pp)
   2 Phosphatidylglycerol ditetradec 7 enoyl n C14 1 ⇌ cardiolipin tetratetradec 7 enoyl n C14 1 + Glycerol  (periplasm)
   Genes: RSc0470 or RSp1211

7. cardiolipin synthase periplasmic n C18 1 (CLPNS181pp)
   2 Phosphatidylglycerol dioctadec 11 enoyl n C18 1 ⇌ Glycerol + cardiolipin tetraoctadec 11 enoyl n C18 1  (periplasm)
   Genes: RSc0470 or RSp1211

8. cardiolipin synthase periplasmic n C12 0 (CLPNS120pp)
   2 Phosphatidylglycerol didodecanoyl n C12 0 ⇌ Glycerol + cardiolipin tetradodecanoyl n C12 0  (periplasm)
   Genes: RSc0470 or RSp1211

9. cardiolipin synthase periplasmic n C16 0 (CLPNS160pp)
   2 Phosphatidylglycerol dihexadecanoyl n C16 0 ⇌ cardiolipin tetrahexadecanoyl n C16 0 + Glycerol  (periplasm)
   Genes: RSc0470 or RSp1211

10. cardiolipin synthase periplasmic n C16 1 (CLPNS161pp)
   2 Phosphatidylglycerol dihexadec 9 enoyl n C16 1 ⇌ cardiolipin tetrahexadec 9 enoyl n C16 1 + Glycerol  (periplasm)
   Genes: RSc0470 or RSp1211

11. Glycerophosphodiester phosphodiesterase Glycerophosphoserine (GPDDA3pp), EC 3.1.4.46
   H2O + Glycerophosphoserine → proton H + L_Serine + Glycerol 3 phosphate  (periplasm)
   Genes: RSc0502

12. Lysophospholipase L1 2 acylglycerophosphoethanolamine n C16 1 periplasm (LPLIPAL1E161pp)
   H2O + 1 Acyl sn glycero 3 phosphoethanolamine n C16 1 → proton H + Hexadecenoate n C16 1 + sn Glycero 3 phosphoethanolamine  (periplasm)
   Genes: RSc1717

13. Glycerophosphodiester phosphodiesterase Glycerophosphoethanolamine (GPDDA2pp), EC 3.1.4.2, 3.1.4.46
   H2O + sn Glycero 3 phosphoethanolamine → proton H + Ethanolamine + Glycerol 3 phosphate  (periplasm)
   Genes: RSc0502

14. Lysophospholipase L1 2 acylglycerophosphotidate n C14 1 periplasm (LPLIPAL1A141pp), EC 3.1.1.5
   H2O + 1 tetradec 7 enoyl sn glycerol 3 phosphate → proton H + tetradecenoate n C14 1 + Glycerol 3 phosphate  (periplasm)
   Genes: RSc1717

15. Lysophospholipase L1 2 acylglycerophosphotidate n C18 1 periplasm (LPLIPAL1A181pp)
   H2O + 1 octadec 11 enoyl sn glycerol 3 phosphate → proton H + octadecenoate n C18 1 + Glycerol 3 phosphate  (periplasm)
   Genes: RSc1717

16. diacylglycerol kinase n C18 0 (DAGK180)
   ATP + 1 2 Diacyl sn glycerol dioctadecanoyl n C18 0 → proton H + 1 2 dioctadecanoyl sn glycerol 3 phosphate + ADP  (cytoplasm)
   Genes: RSc2085

17. Phosphatidylserine decarboxylase n C16 0 (PSD160), EC 4.1.1.65
   proton H + phosphatidylserine dihexadecanoyl n C16 0 → CO2 + phosphatidylethanolamine dihexadecanoyl n C16 0  (cytoplasm)
   Genes: RSc2074

18. phosphatidylethanolamine transport via ABC system n C16 0 periplasm (PE160abcpp)
   H2O [cytoplasm] + phosphatidylethanolamine dihexadecanoyl n C16 0 [cytoplasm] + ATP [cytoplasm] → Phosphate [cytoplasm] + proton H [cytoplasm] + phosphatidylethanolamine dihexadecanoyl n C16 0 [periplasm] + ADP [cytoplasm]
   Genes: RSc2200

19. Phosphatidylserine decarboxylase n C16 1 (PSD161), EC 4.1.1.65
   proton H + phosphatidylserine dihexadec 9 enoyl n C16 1 → phosphatidylethanolamine dihexadec 9enoyl n C16 1 + CO2  (cytoplasm)
   Genes: RSc2074

20. cyclopropane fatty acid synthase Phosphatidylethanolamine n C16 0 (CFAS160E), EC 2.1.1.79
   phosphatidylethanolamine dihexadec 9enoyl n C16 1 + 2 S Adenosyl L methionine → 2 S Adenosyl L homocysteine + cyclopropane phosphatidylethanolamine dihexadec 9 10 cyclo anoyl n C16 0 cyclo + 2 proton H  (cytoplasm)
   Genes: RSp1446 or RSc0766

21. Phosphatidylserine decarboxylase n C14 0 (PSD140)
   proton H + phosphatidylserine ditetradecanoyl n C14 0 → phosphatidylethanolamine ditetradecanoyl n C14 0 + CO2  (cytoplasm)
   Genes: RSc2074

22. phosphatidylethanolamine transport via ABC system n C14 0 periplasm (PE140abcpp)
   H2O [cytoplasm] + ATP [cytoplasm] + phosphatidylethanolamine ditetradecanoyl n C14 0 [cytoplasm] → Phosphate [cytoplasm] + proton H [cytoplasm] + phosphatidylethanolamine ditetradecanoyl n C14 0 [periplasm] + ADP [cytoplasm]
   Genes: RSc2200

23. Phosphatidylserine decarboxylase n C14 1 (PSD141)
   phosphatidylserine ditetradec 7 enoyl n C14 1 + proton H → CO2 + phosphatidylethanolamine ditetradec 7 enoyl n C14 1  (cytoplasm)
   Genes: RSc2074

24. phosphatidylethanolamine transport via ABC system n C14 1 periplasm (PE141abcpp)
   H2O [cytoplasm] + ATP [cytoplasm] + phosphatidylethanolamine ditetradec 7 enoyl n C14 1 [cytoplasm] → Phosphate [cytoplasm] + proton H [cytoplasm] + phosphatidylethanolamine ditetradec 7 enoyl n C14 1 [periplasm] + ADP [cytoplasm]
   Genes: RSc2200

25. Phosphatidylserine decarboxylase n C12 0 (PSD120), EC 4.1.1.65
   proton H + phosphatidylserine didodecanoyl n C12 0 → phosphatidylethanolamine didodecanoyl n C12 0 + CO2  (cytoplasm)
   Genes: RSc2074

26. phosphatidylethanolamine transport via ABC system n C12 0 periplasm (PE120abcpp)
   H2O [cytoplasm] + phosphatidylethanolamine didodecanoyl n C12 0 [cytoplasm] + ATP [cytoplasm] → Phosphate [cytoplasm] + proton H [cytoplasm] + phosphatidylethanolamine didodecanoyl n C12 0 [periplasm] + ADP [cytoplasm]
   Genes: RSc2200

27. glycerol 3 phosphate dehydrogenase NADP (G3PD2), EC 1.1.1.94
   NADP+ + Glycerol 3 phosphate ⇌ proton H + Dihydroxyacetone_phosphate + Nicotinamide adenine dinucleotide phosphate reduced  (cytoplasm)
   Genes: RSc0357

28. Phosphatidylserine decarboxylase n C18 0 (PSD180), EC 4.1.1.65
   proton H + phosphatidylserine dioctadecanoyl n C18 0 → phosphatidylethanolamine dioctadecanoyl n C18 0 + CO2  (cytoplasm)
   Genes: RSc2074

29. phosphatidylethanolamine transport via ABC system n C18 0 periplasm (PE180abcpp)
   H2O [cytoplasm] + phosphatidylethanolamine dioctadecanoyl n C18 0 [cytoplasm] + ATP [cytoplasm] → Phosphate [cytoplasm] + proton H [cytoplasm] + phosphatidylethanolamine dioctadecanoyl n C18 0 [periplasm] + ADP [cytoplasm]
   Genes: RSc2200

30. Phosphatidylserine decarboxylase n C18 1 (PSD181), EC 4.1.1.65
   proton H + phosphatidylserine dioctadec 11 enoyl n C18 1 → phosphatidylethanolamine dioctadec 11 enoyl n C18 1 + CO2  (cytoplasm)
   Genes: RSc2074

31. cyclopropane fatty acid synthase Phosphatidylethanolamine n C18 0 (CFAS180E), EC 2.1.1.79
   phosphatidylethanolamine dioctadec 11 enoyl n C18 1 + 2 S Adenosyl L methionine → 2 S Adenosyl L homocysteine + 2 proton H + cyclopropane phosphatidylethanolamine dioctadec 11 12 cyclo anoyl n C18 0 cyclo  (cytoplasm)
   Genes: RSp1446 or RSc0766

32. CDP diacylglycerol synthetase n C18 1 (DASYN181), EC 2.7.7.41
   CTP + proton H + 1 2 dioctadec 11 enoyl sn glycerol 3 phosphate → Diphosphate + CDP 1 2 dioctadec 11 enoylglycerol  (cytoplasm)
   Genes: RSc1409

33. Phosphatidylglycerol synthase n C18 1 (PGSA181), EC 2.7.8.5
   Glycerol 3 phosphate + CDP 1 2 dioctadec 11 enoylglycerol → proton H + Phosphatidylglycerophosphate dioctadec 11 enoyl n C18 1 + CMP  (cytoplasm)
   Genes: RSc1072

34. CDP diacylglycerol synthetase n C18 0 (DASYN180), EC 2.7.7.41
   CTP + proton H + 1 2 dioctadecanoyl sn glycerol 3 phosphate → Diphosphate + CDP 1 2 dioctadecanoylglycerol  (cytoplasm)
   Genes: RSc1409

35. Phosphatidylglycerol synthase n C18 0 (PGSA180), EC 2.7.8.5
   CDP 1 2 dioctadecanoylglycerol + Glycerol 3 phosphate → proton H + CMP + Phosphatidylglycerophosphate dioctadecanoyl n C18 0  (cytoplasm)
   Genes: RSc1072

36. CDP diacylglycerol synthetase n C16 0 (DASYN160), EC 2.7.7.41
   1 2 dihexadecanoyl sn glycerol 3 phosphate + CTP + proton H → CDP 1 2 dihexadecanoylglycerol + Diphosphate  (cytoplasm)
   Genes: RSc1409

37. Phosphatidylglycerol synthase n C16 0 (PGSA160), EC 2.7.8.5
   CDP 1 2 dihexadecanoylglycerol + Glycerol 3 phosphate → proton H + CMP + Phosphatidylglycerophosphate dihexadecanoyl n C16 0  (cytoplasm)
   Genes: RSc1072

38. CDP diacylglycerol synthetase n C16 1 (DASYN161), EC 2.7.7.41
   CTP + proton H + 1 2 dihexadec 9 enoyl sn glycerol 3 phosphate → CDP 1 2 dihexadec 9 enoylglycerol + Diphosphate  (cytoplasm)
   Genes: RSc1409

39. Phosphatidylglycerol synthase n C16 1 (PGSA161), EC 2.7.8.5
   CDP 1 2 dihexadec 9 enoylglycerol + Glycerol 3 phosphate → proton H + Phosphatidylglycerophosphate dihexadec 9 enoyl n C16 1 + CMP  (cytoplasm)
   Genes: RSc1072

40. CDP diacylglycerol synthetase n C14 1 (DASYN141), EC 2.7.7.41
   CTP + proton H + 1 2 ditetradec 7 enoyl sn glycerol 3 phosphate → Diphosphate + CDP 1 2 ditetradec 7 enoylglycerol  (cytoplasm)
   Genes: RSc1409

41. Phosphatidylglycerol synthase n C14 1 (PGSA141)
   Glycerol 3 phosphate + CDP 1 2 ditetradec 7 enoylglycerol → proton H + Phosphatidylglycerophosphate ditetradec 7 enoyl n C14 1 + CMP  (cytoplasm)
   Genes: RSc1072

42. CDP diacylglycerol synthetase n C14 0 (DASYN140), EC 2.7.7.41
   CTP + proton H + 1 2 ditetradecanoyl sn glycerol 3 phosphate → Diphosphate + CDP 1 2 ditetradecanoylglycerol  (cytoplasm)
   Genes: RSc1409

43. Phosphatidylglycerol synthase n C14 0 (PGSA140)
   CDP 1 2 ditetradecanoylglycerol + Glycerol 3 phosphate → proton H + Phosphatidylglycerophosphate ditetradecanoyl n C14 0 + CMP  (cytoplasm)
   Genes: RSc1072

44. CDP diacylglycerol synthetase n C12 0 (DASYN120), EC 2.7.7.41
   CTP + proton H + 1 2 didodecanoyl sn glycerol 3 phosphate → Diphosphate + CDP 1 2 didodecanoylglycerol  (cytoplasm)
   Genes: RSc1409

45. Phosphatidylglycerol synthase n C12 0 (PGSA120), EC 2.7.8.5
   Glycerol 3 phosphate + CDP 1 2 didodecanoylglycerol → proton H + Phosphatidylglycerophosphate didodecanoyl n C12 0 + CMP  (cytoplasm)
   Genes: RSc1072

46. phosphatidylglycerophosphate transport via ABC system n C12 0 periplasm (PGP120abcpp)
   H2O [cytoplasm] + Phosphatidylglycerophosphate didodecanoyl n C12 0 [cytoplasm] + ATP [cytoplasm] → Phosphate [cytoplasm] + proton H [cytoplasm] + ADP [cytoplasm] + Phosphatidylglycerophosphate didodecanoyl n C12 0 [periplasm]
   Genes: RSc2200

47. phosphatidylglycerol phosphate phosphatase periplasm n C14 0 (PGPP120pp), EC 3.1.3.27
   H2O + Phosphatidylglycerophosphate didodecanoyl n C12 0 → Phosphate + Phosphatidylglycerol didodecanoyl n C12 0  (periplasm)
   Genes: RSc2769

48. phosphatidylglycerol phosphate phosphatase n C14 0 (PGPP120), EC 3.1.3.27
   H2O + Phosphatidylglycerophosphate didodecanoyl n C12 0 → Phosphate + Phosphatidylglycerol didodecanoyl n C12 0  (cytoplasm)
   Genes: RSc2769

49. phosphatidylglycerol transport via ABC system n C12 0 periplasm (PG120abcpp)
   H2O [cytoplasm] + Phosphatidylglycerol didodecanoyl n C12 0 [cytoplasm] + ATP [cytoplasm] → Phosphate [cytoplasm] + proton H [cytoplasm] + Phosphatidylglycerol didodecanoyl n C12 0 [periplasm] + ADP [cytoplasm]
   Genes: RSc2200

50. Phosphatidylserine syntase n C12 0 (PSSA120), EC 2.7.8.8
   L_Serine + CDP 1 2 didodecanoylglycerol → proton H + phosphatidylserine didodecanoyl n C12 0 + CMP  (cytoplasm)
   Genes: NoAssignment

51. phosphatidylglycerol phosphate phosphatase n C14 0 (PGPP140)
   H2O + Phosphatidylglycerophosphate ditetradecanoyl n C14 0 → Phosphate + Phosphatidylglycerol ditetradecanoyl n C14 0  (cytoplasm)
   Genes: RSc2769

52. phosphatidylglycerol transport via ABC system n C14 0 periplasm (PG140abcpp)
   H2O [cytoplasm] + Phosphatidylglycerol ditetradecanoyl n C14 0 [cytoplasm] + ATP [cytoplasm] → Phosphate [cytoplasm] + proton H [cytoplasm] + ADP [cytoplasm] + Phosphatidylglycerol ditetradecanoyl n C14 0 [periplasm]
   Genes: RSc2200

53. phosphatidylglycerophosphate transport via ABC system n C14 0 periplasm (PGP140abcpp)
   H2O [cytoplasm] + Phosphatidylglycerophosphate ditetradecanoyl n C14 0 [cytoplasm] + ATP [cytoplasm] → Phosphatidylglycerophosphate ditetradecanoyl n C14 0 [periplasm] + Phosphate [cytoplasm] + proton H [cytoplasm] + ADP [cytoplasm]
   Genes: RSc2200

54. phosphatidylglycerol phosphate phosphatase periplasm n C14 0 (PGPP140pp)
   Phosphatidylglycerophosphate ditetradecanoyl n C14 0 + H2O → Phosphate + Phosphatidylglycerol ditetradecanoyl n C14 0  (periplasm)
   Genes: RSc2769

55. Phosphatidylserine syntase n C14 0 (PSSA140)
   L_Serine + CDP 1 2 ditetradecanoylglycerol → proton H + phosphatidylserine ditetradecanoyl n C14 0 + CMP  (cytoplasm)
   Genes: NoAssignment

56. phosphatidylglycerol phosphate phosphatase n C14 1 (PGPP141)
   H2O + Phosphatidylglycerophosphate ditetradec 7 enoyl n C14 1 → Phosphate + Phosphatidylglycerol ditetradec 7 enoyl n C14 1  (cytoplasm)
   Genes: RSc2769

57. phosphatidylglycerol transport via ABC system n C14 1 periplasm (PG141abcpp)
   H2O [cytoplasm] + Phosphatidylglycerol ditetradec 7 enoyl n C14 1 [cytoplasm] + ATP [cytoplasm] → Phosphate [cytoplasm] + proton H [cytoplasm] + Phosphatidylglycerol ditetradec 7 enoyl n C14 1 [periplasm] + ADP [cytoplasm]
   Genes: RSc2200

58. phosphatidylglycerophosphate transport via ABC system n C14 1 periplasm (PGP141abcpp)
   H2O [cytoplasm] + Phosphatidylglycerophosphate ditetradec 7 enoyl n C14 1 [cytoplasm] + ATP [cytoplasm] → Phosphate [cytoplasm] + proton H [cytoplasm] + Phosphatidylglycerophosphate ditetradec 7 enoyl n C14 1 [periplasm] + ADP [cytoplasm]
   Genes: RSc2200

59. phosphatidylglycerol phosphate phosphatase periplasm n C14 1 (PGPP141pp)
   H2O + Phosphatidylglycerophosphate ditetradec 7 enoyl n C14 1 → Phosphate + Phosphatidylglycerol ditetradec 7 enoyl n C14 1  (periplasm)
   Genes: RSc2769

60. Phosphatidylserine syntase n C14 1 (PSSA141)
   L_Serine + CDP 1 2 ditetradec 7 enoylglycerol → phosphatidylserine ditetradec 7 enoyl n C14 1 + proton H + CMP  (cytoplasm)
   Genes: NoAssignment

61. phosphatidylglycerol phosphate phosphatase n C16 1 (PGPP161), EC 3.1.3.27
   H2O + Phosphatidylglycerophosphate dihexadec 9 enoyl n C16 1 → Phosphate + Phosphatidylglycerol dihexadec 9 enoyl n C16 1  (cytoplasm)
   Genes: RSc2769

62. phosphatidylglycerol transport via ABC system n C16 1 periplasm (PG161abcpp)
   H2O [cytoplasm] + Phosphatidylglycerol dihexadec 9 enoyl n C16 1 [cytoplasm] + ATP [cytoplasm] → Phosphate [cytoplasm] + proton H [cytoplasm] + Phosphatidylglycerol dihexadec 9 enoyl n C16 1 [periplasm] + ADP [cytoplasm]
   Genes: RSc2200

63. cyclopropane fatty acid synthase Phosphatidylglycerol n C16 0 (CFAS160G), EC 2.1.1.79
   Phosphatidylglycerol dihexadec 9 enoyl n C16 1 + 2 S Adenosyl L methionine → 2 S Adenosyl L homocysteine + 2 proton H + cyclopropane phosphatidylglycerol dihexadec 9 10 cyclo anoyl n C16 0 cyclo  (cytoplasm)
   Genes: RSp1446 or RSc0766

64. phosphatidylglycerophosphate transport via ABC system n C16 1 periplasm (PGP161abcpp)
   H2O [cytoplasm] + Phosphatidylglycerophosphate dihexadec 9 enoyl n C16 1 [cytoplasm] + ATP [cytoplasm] → Phosphate [cytoplasm] + proton H [cytoplasm] + ADP [cytoplasm] + Phosphatidylglycerophosphate dihexadec 9 enoyl n C16 1 [periplasm]
   Genes: RSc2200

65. phosphatidylglycerol phosphate phosphatase periplasm n C16 1 (PGPP161pp), EC 3.1.3.27
   H2O + Phosphatidylglycerophosphate dihexadec 9 enoyl n C16 1 → Phosphatidylglycerol dihexadec 9 enoyl n C16 1 + Phosphate  (periplasm)
   Genes: RSc2769

66. Phosphatidylserine syntase n C16 1 (PSSA161), EC 2.7.8.8
   CDP 1 2 dihexadec 9 enoylglycerol + L_Serine → proton H + phosphatidylserine dihexadec 9 enoyl n C16 1 + CMP  (cytoplasm)
   Genes: NoAssignment

67. phosphatidylglycerol phosphate phosphatase n C16 0 (PGPP160), EC 3.1.3.27
   H2O + Phosphatidylglycerophosphate dihexadecanoyl n C16 0 → Phosphatidylglycerol dihexadecanoyl n C16 0 + Phosphate  (cytoplasm)
   Genes: RSc2769

68. phosphatidylglycerol transport via ABC system n C16 0 periplasm (PG160abcpp)
   Phosphatidylglycerol dihexadecanoyl n C16 0 [cytoplasm] + H2O [cytoplasm] + ATP [cytoplasm] → Phosphatidylglycerol dihexadecanoyl n C16 0 [periplasm] + Phosphate [cytoplasm] + proton H [cytoplasm] + ADP [cytoplasm]
   Genes: RSc2200

69. phosphatidylglycerophosphate transport via ABC system n C16 0 periplasm (PGP160abcpp)
   H2O [cytoplasm] + ATP [cytoplasm] + Phosphatidylglycerophosphate dihexadecanoyl n C16 0 [cytoplasm] → Phosphate [cytoplasm] + proton H [cytoplasm] + Phosphatidylglycerophosphate dihexadecanoyl n C16 0 [periplasm] + ADP [cytoplasm]
   Genes: RSc2200

70. phosphatidylglycerol phosphate phosphatase periplasm n C16 0 (PGPP160pp), EC 3.1.3.27
   H2O + Phosphatidylglycerophosphate dihexadecanoyl n C16 0 → Phosphatidylglycerol dihexadecanoyl n C16 0 + Phosphate  (periplasm)
   Genes: RSc2769

71. Phosphatidylserine syntase n C16 0 (PSSA160), EC 2.7.8.8
   CDP 1 2 dihexadecanoylglycerol + L_Serine → proton H + phosphatidylserine dihexadecanoyl n C16 0 + CMP  (cytoplasm)
   Genes: NoAssignment

72. phosphatidylglycerol phosphate phosphatase n C18 0 (PGPP180), EC 3.1.3.27
   H2O + Phosphatidylglycerophosphate dioctadecanoyl n C18 0 → Phosphate + Phosphatidylglycerol dioctadecanoyl n C18 0  (cytoplasm)
   Genes: RSc2769

73. phosphatidylglycerol transport via ABC system n C18 0 periplasm (PG180abcpp)
   H2O [cytoplasm] + ATP [cytoplasm] + Phosphatidylglycerol dioctadecanoyl n C18 0 [cytoplasm] → Phosphate [cytoplasm] + proton H [cytoplasm] + Phosphatidylglycerol dioctadecanoyl n C18 0 [periplasm] + ADP [cytoplasm]
   Genes: RSc2200

74. phosphatidylglycerophosphate transport via ABC system n C18 0 periplasm (PGP180abcpp)
   H2O [cytoplasm] + ATP [cytoplasm] + Phosphatidylglycerophosphate dioctadecanoyl n C18 0 [cytoplasm] → Phosphate [cytoplasm] + proton H [cytoplasm] + Phosphatidylglycerophosphate dioctadecanoyl n C18 0 [periplasm] + ADP [cytoplasm]
   Genes: RSc2200

75. phosphatidylglycerol phosphate phosphatase periplasm n C18 0 (PGPP180pp), EC 3.1.3.27
   H2O + Phosphatidylglycerophosphate dioctadecanoyl n C18 0 → Phosphate + Phosphatidylglycerol dioctadecanoyl n C18 0  (periplasm)
   Genes: RSc2769

76. Phosphatidylserine syntase n C18 0 (PSSA180), EC 2.7.8.8
   L_Serine + CDP 1 2 dioctadecanoylglycerol → proton H + CMP + phosphatidylserine dioctadecanoyl n C18 0  (cytoplasm)
   Genes: NoAssignment

77. phosphatidylglycerol phosphate phosphatase n C18 1 (PGPP181), EC 3.1.3.27
   H2O + Phosphatidylglycerophosphate dioctadec 11 enoyl n C18 1 → Phosphate + Phosphatidylglycerol dioctadec 11 enoyl n C18 1  (cytoplasm)
   Genes: RSc2769

78. phosphatidylglycerol transport via ABC system n C18 1 periplasm (PG181abcpp)
   H2O [cytoplasm] + Phosphatidylglycerol dioctadec 11 enoyl n C18 1 [cytoplasm] + ATP [cytoplasm] → Phosphate [cytoplasm] + proton H [cytoplasm] + ADP [cytoplasm] + Phosphatidylglycerol dioctadec 11 enoyl n C18 1 [periplasm]
   Genes: RSc2200

79. cyclopropane fatty acid synthase Phosphatidylglycerol n C18 0 (CFAS180G), EC 2.1.1.79
   Phosphatidylglycerol dioctadec 11 enoyl n C18 1 + 2 S Adenosyl L methionine → cyclopropane phosphatidylglycerol dioctadec 11 12 cyclo anoyl n C18 0 cyclo + 2 S Adenosyl L homocysteine + 2 proton H  (cytoplasm)
   Genes: RSp1446 or RSc0766

80. phosphatidylglycerophosphate transport via ABC system n C18 1 periplasm (PGP181abcpp)
   H2O [cytoplasm] + Phosphatidylglycerophosphate dioctadec 11 enoyl n C18 1 [cytoplasm] + ATP [cytoplasm] → Phosphate [cytoplasm] + proton H [cytoplasm] + Phosphatidylglycerophosphate dioctadec 11 enoyl n C18 1 [periplasm] + ADP [cytoplasm]
   Genes: RSc2200

81. phosphatidylglycerol phosphate phosphatase periplasm n C18 1 (PGPP181pp), EC 3.1.3.27
   H2O + Phosphatidylglycerophosphate dioctadec 11 enoyl n C18 1 → Phosphate + Phosphatidylglycerol dioctadec 11 enoyl n C18 1  (periplasm)
   Genes: RSc2769

82. Phosphatidylserine syntase n C18 1 (PSSA181), EC 2.7.8.8
   L_Serine + CDP 1 2 dioctadec 11 enoylglycerol → proton H + phosphatidylserine dioctadec 11 enoyl n C18 1 + CMP  (cytoplasm)
   Genes: NoAssignment

83. phosphatidylethanolamine transport via ABC system n C18 1 periplasm (PE181abcpp)
   H2O [cytoplasm] + phosphatidylethanolamine dioctadec 11 enoyl n C18 1 [cytoplasm] + ATP [cytoplasm] → Phosphate [cytoplasm] + proton H [cytoplasm] + phosphatidylethanolamine dioctadec 11 enoyl n C18 1 [periplasm] + ADP [cytoplasm]
   Genes: RSc2200

84. phosphatidylethanolamine transport via ABC system n C16 1 periplasm (PE161abcpp)
   H2O [cytoplasm] + ATP [cytoplasm] + phosphatidylethanolamine dihexadec 9enoyl n C16 1 [cytoplasm] → Phosphate [cytoplasm] + proton H [cytoplasm] + phosphatidylethanolamine dihexadec 9enoyl n C16 1 [periplasm] + ADP [cytoplasm]
   Genes: RSc2200

85. phosphatidate transport via ABC system n C18 0 periplasm (PA180abcpp)
   H2O [cytoplasm] + ATP [cytoplasm] + 1 2 dioctadecanoyl sn glycerol 3 phosphate [cytoplasm] → Phosphate [cytoplasm] + proton H [cytoplasm] + 1 2 dioctadecanoyl sn glycerol 3 phosphate [periplasm] + ADP [cytoplasm]
   Genes: RSc2200

86. diacylglycerol kinase n C18 1 (DAGK181)
   1 2 Diacyl sn glycerol dioctadec 11 enoyl n C18 1 + ATP → proton H + ADP + 1 2 dioctadec 11 enoyl sn glycerol 3 phosphate  (cytoplasm)
   Genes: RSc2085

87. phosphatidate transport via ABC system n C18 1 periplasm (PA181abcpp)
   H2O [cytoplasm] + ATP [cytoplasm] + 1 2 dioctadec 11 enoyl sn glycerol 3 phosphate [cytoplasm] → 1 2 dioctadec 11 enoyl sn glycerol 3 phosphate [periplasm] + Phosphate [cytoplasm] + proton H [cytoplasm] + ADP [cytoplasm]
   Genes: RSc2200

88. Lysophospholipase L1 2 acylglycerophosphoglycerol n C16 0 periplasm (LPLIPAL1G160pp)
   H2O + 1 Acyl sn glycero 3 phosphoglycerol n C16 0 → proton H + Hexadecanoate n C16 0 + Glycerophosphoglycerol  (periplasm)
   Genes: RSc1717

89. diacylglycerol kinase n C12 0 (DAGK120)
   ATP + 1 2 Diacyl sn glycerol didodecanoyl n C12 0 → proton H + 1 2 didodecanoyl sn glycerol 3 phosphate + ADP  (cytoplasm)
   Genes: RSc2085

90. phosphatidate transport via ABC system n C12 0 periplasm (PA120abcpp)
   H2O [cytoplasm] + ATP [cytoplasm] + 1 2 didodecanoyl sn glycerol 3 phosphate [cytoplasm] → Phosphate [cytoplasm] + proton H [cytoplasm] + 1 2 didodecanoyl sn glycerol 3 phosphate [periplasm] + ADP [cytoplasm]
   Genes: RSc2200

91. diacylglycerol kinase n C14 0 (DAGK140)
   ATP + 1 2 Diacyl sn glycerol ditetradecanoyl n C14 0 → proton H + ADP + 1 2 ditetradecanoyl sn glycerol 3 phosphate  (cytoplasm)
   Genes: RSc2085

92. phosphatidate transport via ABC system n C14 0 periplasm (PA140abcpp)
   H2O [cytoplasm] + ATP [cytoplasm] + 1 2 ditetradecanoyl sn glycerol 3 phosphate [cytoplasm] → Phosphate [cytoplasm] + proton H [cytoplasm] + 1 2 ditetradecanoyl sn glycerol 3 phosphate [periplasm] + ADP [cytoplasm]
   Genes: RSc2200

93. Lysophospholipase L1 2 acylglycerophosphoethanolamine n C14 0 periplasm (LPLIPAL1E140pp)
   H2O + 1 Acyl sn glycero 3 phosphoethanolamine n C14 0 → proton H + sn Glycero 3 phosphoethanolamine + tetradecanoate n C14 0  (periplasm)
   Genes: RSc1717

94. diacylglycerol kinase n C14 1 (DAGK141)
   ATP + 1 2 Diacyl sn glycerol ditetradec 7 enoyl n C14 1 → proton H + 1 2 ditetradec 7 enoyl sn glycerol 3 phosphate + ADP  (cytoplasm)
   Genes: RSc2085

95. phosphatidate transport via ABC system n C14 1 periplasm (PA141abcpp)
   H2O [cytoplasm] + 1 2 ditetradec 7 enoyl sn glycerol 3 phosphate [cytoplasm] + ATP [cytoplasm] → Phosphate [cytoplasm] + proton H [cytoplasm] + ADP [cytoplasm] + 1 2 ditetradec 7 enoyl sn glycerol 3 phosphate [periplasm]
   Genes: RSc2200

96. diacylglycerol kinase n C16 0 (DAGK160), EC 2.7.1.107
   ATP + 1 2 Diacyl sn glycerol dihexadecanoyl n C16 0 → 1 2 dihexadecanoyl sn glycerol 3 phosphate + proton H + ADP  (cytoplasm)
   Genes: RSc2085

97. phosphatidate transport via ABC system n C16 0 periplasm (PA160abcpp)
   H2O [cytoplasm] + 1 2 dihexadecanoyl sn glycerol 3 phosphate [cytoplasm] + ATP [cytoplasm] → Phosphate [cytoplasm] + proton H [cytoplasm] + 1 2 dihexadecanoyl sn glycerol 3 phosphate [periplasm] + ADP [cytoplasm]
   Genes: RSc2200

98. diacylglycerol kinase n C16 1 (DAGK161)
   ATP + 1 2 Diacyl sn glycerol dihexadec 9 enoyl n C16 1 → proton H + 1 2 dihexadec 9 enoyl sn glycerol 3 phosphate + ADP  (cytoplasm)
   Genes: RSc2085

99. phosphatidate transport via ABC system n C16 1 periplasm (PA161abcpp)
   H2O [cytoplasm] + ATP [cytoplasm] + 1 2 dihexadec 9 enoyl sn glycerol 3 phosphate [cytoplasm] → Phosphate [cytoplasm] + proton H [cytoplasm] + 1 2 dihexadec 9 enoyl sn glycerol 3 phosphate [periplasm] + ADP [cytoplasm]
   Genes: RSc2200

100. Lysophospholipase L1 2 acylglycerophosphotidate n C16 0 periplasm (LPLIPAL1A160pp), EC 3.1.1.5
   H2O + 1 hexadecanoyl sn glycerol 3 phosphate → proton H + Hexadecanoate n C16 0 + Glycerol 3 phosphate  (periplasm)
   Genes: RSc1717

101. Lysophospholipase L1 2 acylglycerophosphoglycerol n C18 1 periplasm (LPLIPAL1G181pp)
   H2O + 1 Acyl sn glycero 3 phosphoglycerol n C18 1 → proton H + octadecenoate n C18 1 + Glycerophosphoglycerol  (periplasm)
   Genes: RSc1717

102. Glycerophosphodiester phosphodiesterase Glycerophosphoinositol (GPDDA5pp), EC 3.1.4.44
   H2O + sn Glycero 3 phospho 1 inositol → proton H + myo_Inositol + Glycerol 3 phosphate  (periplasm)
   Genes: RSc0502

103. Lysophospholipase L1 2 acylglycerophosphoethanolamine n C18 0 periplasm (LPLIPAL1E180pp)
   H2O + 1 Acyl sn glycero 3 phosphoethanolamine n C18 0 → proton H + sn Glycero 3 phosphoethanolamine + octadecanoate n C18 0  (periplasm)
   Genes: RSc1717

104. Glycerophosphodiester phosphodiesterase Glycerophosphocholine (GPDDA1pp), EC 3.1.4.2, 3.1.4.46
   H2O + sn Glycero 3 phosphocholine → proton H + Choline + Glycerol 3 phosphate  (periplasm)
   Genes: RSc0502

105. Lysophospholipase L1 2 acylglycerophosphotidate n C16 1 periplasm (LPLIPAL1A161pp)
   H2O + 1 hexadec 9 enoyl sn glycerol 3 phosphate → proton H + Hexadecenoate n C16 1 + Glycerol 3 phosphate  (periplasm)
   Genes: RSc1717

106. Lysophospholipase L1 2 acylglycerophosphoglycerol n C12 0 periplasm (LPLIPAL1G120pp)
   H2O + 1 Acyl sn glycero 3 phosphoglycerol n C12 0 → Dodecanoate n C12 0 + proton H + Glycerophosphoglycerol  (periplasm)
   Genes: RSc1717

107. Lysophospholipase L1 2 acylglycerophosphoethanolamine n C14 1 periplasm (LPLIPAL1E141pp)
   H2O + 1 Acyl sn glycero 3 phosphoethanolamine n C14 1 → proton H + sn Glycero 3 phosphoethanolamine + tetradecenoate n C14 1  (periplasm)
   Genes: RSc1717

108. Lysophospholipase L1 2 acylglycerophosphoglycerol n C18 0 periplasm (LPLIPAL1G180pp)
   H2O + 1 Acyl sn glycero 3 phosphoglycerol n C18 0 → proton H + octadecanoate n C18 0 + Glycerophosphoglycerol  (periplasm)
   Genes: RSc1717

109. Glycerophosphodiester phosphodiesterase Glycerophosphoinositol (GPDDA5), EC 3.1.4.44
   H2O + sn Glycero 3 phospho 1 inositol → proton H + Glycerol 3 phosphate + myo_Inositol  (cytoplasm)
   Genes: RSc1268

110. acyl phosphate glycerol 3 phosphate acyltransferase C12 0 (APG3PAT120)
   Glycerol 3 phosphate + Dodecanoly phosphate n C12 0 → Phosphate + proton H + 1 dodecanoyl sn glycerol 3 phosphate  (cytoplasm)
   Genes: RSc2546

111. 1 tetradecanoyl sn glycerol 3 phosphate O acyltransferase n C12 0 (AGPAT120), EC 2.3.1.51
   Dodecanoyl ACP n C12 0ACP + 1 dodecanoyl sn glycerol 3 phosphate → acyl carrier protein + 1 2 didodecanoyl sn glycerol 3 phosphate  (cytoplasm)
   Genes: RSc0680 or RSc0522 or RSp0371

112. acyl phosphate glycerol 3 phosphate acyltransferase C16 1 (APG3PAT161)
   Hexadecanoyl phosphate n C16 1 + Glycerol 3 phosphate → Phosphate + proton H + 1 hexadec 9 enoyl sn glycerol 3 phosphate  (cytoplasm)
   Genes: RSc2546

113. 1 hexadec 7 enoyl sn glycerol 3 phosphate O acyltransferase n C16 1 (AGPAT161), EC 2.3.1.51
   1 hexadec 9 enoyl sn glycerol 3 phosphate + cis hexadec 9 enoyl acyl carrier protein n C16 1 → acyl carrier protein + 1 2 dihexadec 9 enoyl sn glycerol 3 phosphate  (cytoplasm)
   Genes: RSc0680 or RSc0522 or RSp0371

114. acyl phosphate glycerol 3 phosphate acyltransferase C16 0 (APG3PAT160)
   Hexadecanoyl phosphate n C16 0 + Glycerol 3 phosphate → Phosphate + proton H + 1 hexadecanoyl sn glycerol 3 phosphate  (cytoplasm)
   Genes: RSc2546

115. 1 hexadecanoyl sn glycerol 3 phosphate O acyltransferase n C16 0 (AGPAT160), EC 2.3.1.51
   Palmitoyl ACP n C16 0ACP + 1 hexadecanoyl sn glycerol 3 phosphate → 1 2 dihexadecanoyl sn glycerol 3 phosphate + acyl carrier protein  (cytoplasm)
   Genes: RSc0680 or RSc0522 or RSp0371

116. acyl phosphate glycerol 3 phosphate acyltransferase C14 1 (APG3PAT141)
   Tetradecenoyl phosphate n C14 1 + Glycerol 3 phosphate → Phosphate + proton H + 1 tetradec 7 enoyl sn glycerol 3 phosphate  (cytoplasm)
   Genes: RSc2546

117. 1 tetradec 7 enoyl sn glycerol 3 phosphate O acyltransferase n C14 1 (AGPAT141), EC 2.3.1.51
   cis tetradec 7 enoyl acyl carrier protein n C14 1 + 1 tetradec 7 enoyl sn glycerol 3 phosphate → acyl carrier protein + 1 2 ditetradec 7 enoyl sn glycerol 3 phosphate  (cytoplasm)
   Genes: RSc0680 or RSc0522 or RSp0371

118. acyl phosphate glycerol 3 phosphate acyltransferase C14 0 (APG3PAT140)
   Glycerol 3 phosphate + Tetradecanoyl phosphate n C14 0 → 1 tetradecanoyl sn glycerol 3 phosphate + Phosphate + proton H  (cytoplasm)
   Genes: RSc2546

119. 1 tetradecanoyl sn glycerol 3 phosphate O acyltransferase n C14 0 (AGPAT140), EC 2.3.1.51
   1 tetradecanoyl sn glycerol 3 phosphate + Myristoyl ACP n C14 0ACP → acyl carrier protein + 1 2 ditetradecanoyl sn glycerol 3 phosphate  (cytoplasm)
   Genes: RSc0680 or RSc0522 or RSp0371

120. acyl phosphate glycerol 3 phosphate acyltransferase C18 1 (APG3PAT181)
   Octadecanoyl phosphate n C18 1 + Glycerol 3 phosphate → Phosphate + 1 octadec 11 enoyl sn glycerol 3 phosphate + proton H  (cytoplasm)
   Genes: RSc2546

121. 1 octadec 7 enoyl sn glycerol 3 phosphate O acyltransferase n C18 1 (AGPAT181), EC 2.3.1.51
   1 octadec 11 enoyl sn glycerol 3 phosphate + cis octadec 11 enoyl acyl carrier protein n C18 1 → acyl carrier protein + 1 2 dioctadec 11 enoyl sn glycerol 3 phosphate  (cytoplasm)
   Genes: RSc0680 or RSc0522 or RSp0371

122. acyl phosphate glycerol 3 phosphate acyltransferase C18 0 (APG3PAT180)
   Octadecanoyl phosphate n C18 0 + Glycerol 3 phosphate → Phosphate + proton H + 1 octadecanoyl sn glycerol 3 phosphate  (cytoplasm)
   Genes: RSc2546

123. 1 octadecanoyl sn glycerol 3 phosphate O acyltransferase n C18 0 (AGPAT180), EC 2.3.1.51
   1 octadecanoyl sn glycerol 3 phosphate + Octadecanoyl ACP n C18 0ACP → acyl carrier protein + 1 2 dioctadecanoyl sn glycerol 3 phosphate  (cytoplasm)
   Genes: RSc0680 or RSc0522 or RSp0371

124. Glycerophosphodiester phosphodiesterase Glycerophosphoglycerol (GPDDA4), EC 3.1.4.46
   H2O + Glycerophosphoglycerol → proton H + Glycerol 3 phosphate + Glycerol  (cytoplasm)
   Genes: RSc1268

125. Glycerophosphodiester phosphodiesterase Glycerophosphoserine (GPDDA3), EC 3.1.4.46
   H2O + Glycerophosphoserine → proton H + Glycerol 3 phosphate + L_Serine  (cytoplasm)
   Genes: RSc1268

126. Glycerophosphodiester phosphodiesterase Glycerophosphoethanolamine (GPDDA2), EC 3.1.4.2, 3.1.4.46
   H2O + sn Glycero 3 phosphoethanolamine → proton H + Glycerol 3 phosphate + Ethanolamine  (cytoplasm)
   Genes: RSc1268

127. Ethanolamine ammonia lyase (ETHAAL), EC 4.3.1.7
   Ethanolamine → Ammonium + Acetaldehyde  (cytoplasm)
   Genes: RSc3126 and RSc3127

128. Glycerophosphodiester phosphodiesterase Glycerophosphocholine (GPDDA1), EC 3.1.4.2, 3.1.4.46
   H2O + sn Glycero 3 phosphocholine → proton H + Choline + Glycerol 3 phosphate  (cytoplasm)
   Genes: RSc1268

129. Lysophospholipase L1 2 acylglycerophosphoglycerol n C14 0 periplasm (LPLIPAL1G140pp)
   H2O + 1 Acyl sn glycero 3 phosphoglycerol n C14 0 → proton H + tetradecanoate n C14 0 + Glycerophosphoglycerol  (periplasm)
   Genes: RSc1717

130. Lysophospholipase L1 2 acylglycerophosphoethanolamine n C18 1 periplasm (LPLIPAL1E181pp)
   H2O + 1 Acyl sn glycero 3 phosphoethanolamine n C18 1 → proton H + octadecenoate n C18 1 + sn Glycero 3 phosphoethanolamine  (periplasm)
   Genes: RSc1717

131. Lysophospholipase L1 2 acylglycerophosphoethanolamine n C16 0 periplasm (LPLIPAL1E160pp)
   H2O + 1 Acyl sn glycero 3 phosphoethanolamine n C16 0 → proton H + sn Glycero 3 phosphoethanolamine + Hexadecanoate n C16 0  (periplasm)
   Genes: RSc1717

132. Lysophospholipase L1 2 acylglycerophosphotidate n C14 0 periplasm (LPLIPAL1A140pp), EC 3.1.1.5
   H2O + 1 tetradecanoyl sn glycerol 3 phosphate → proton H + tetradecanoate n C14 0 + Glycerol 3 phosphate  (periplasm)
   Genes: RSc1717

133. Lysophospholipase L1 2 acylglycerophosphoglycerol n C14 1 periplasm (LPLIPAL1G141pp)
   H2O + 1 Acyl sn glycero 3 phosphoglycerol n C14 1 → proton H + tetradecenoate n C14 1 + Glycerophosphoglycerol  (periplasm)
   Genes: RSc1717

134. Lysophospholipase L1 2 acylglycerophosphotidate n C18 0 periplasm (LPLIPAL1A180pp), EC 3.1.1.5
   H2O + 1 octadecanoyl sn glycerol 3 phosphate → proton H + octadecanoate n C18 0 + Glycerol 3 phosphate  (periplasm)
   Genes: RSc1717

135. Lysophospholipase L1 2 acylglycerophosphoethanolamine n C12 0 periplasm (LPLIPAL1E120pp)
   H2O + 1 Acyl sn glycero 3 phosphoethanolamine n C12 0 → Dodecanoate n C12 0 + proton H + sn Glycero 3 phosphoethanolamine  (periplasm)
   Genes: RSc1717